AGORA2 Streptococcus agalactiae CCUG 45061: Vitamin A metabolism
Organism: Streptococcus agalactiae CCUG 45061
4 reactions and 7 genes.

1. Retinol Dehydrogenase (All-Trans), EC 1.1.1.1, 1.1.1.105
   Nicotinamide adenine dinucleotide + All-trans-Retinol ⇌ proton + Nicotinamide adenine dinucleotide - reduced + All-trans-Retinal  (cytosol)
   Genes: SAG0075_RS116020 or SAG0075_RS116025 or QOR44_RS07990 or SAG0075_RS121280

2. Retinol Isomerase (11-Cis), EC 5.2.1.7
   All-trans-Retinol ⇌ 11-cis-retinol  (cytosol)
   Genes: tpiA

3. Long-Chain-Alcohol O-Fatty-Acyltransferase, EC 2.3.1.75, 2.3.1.76, 2.3.1.135
   Palmitoyl-CoA (n-C16:0CoA) + 11-cis-retinol ⇌ 11-Cis-Retinyl-Palmitate + Coenzyme A  (cytosol)
   Genes: WP_032457461.1 or SAG0075_RS118995

4. Acyl-CoA:retinol O-acyltransferase
   Acyl coenzyme A + All-trans-Retinol ⇌ Retinyl Ester + Coenzyme A + proton  (cytosol)
   Genes: SAG0075_RS118995 or WP_032457461.1

Genes: WP_032457461.1, SAG0075_RS118995, SAG0075_RS116020, SAG0075_RS116025, QOR44_RS07990, SAG0075_RS121280, tpiA